One subsystem of KBase model GCF_000189295.2, a genome-scale metabolic model of Pseudodesulfovibrio mercurii: 7 reactions and 4 genes.
The model file names no subsystems; reactions are grouped by the subsystem or pathway that their identifiers have in BiGG, VMH, KEGG or MetaCyc, so a group may be only a fragment of its pathway.

reaction | equation | compartment | EC | gene rule | PMID
LL-2,6-Diaminoheptanedioate 2-epimerase | LL-2,6-Diaminopimelate <=> meso-2,6-Diaminopimelate | cytosol | 5.1.1.7 | DND132_RS09580 | -
UDP-N-acetylmuramoyl-L-alanyl-D-glutamate:(L)-meso-2,6-diaminoheptanedioate gamma-ligase (ADP-forming) | ATP + meso-2,6-Diaminopimelate + UDP-N-acetylmuramoyl-L-alanyl-D-glutamate => ADP + Phosphate + H+ + UDP-N-acetylmuramoyl-L-alanyl-D-gamma-glutamyl-meso-2-6-diaminopimelate | cytosol | 6.3.2.13 | DND132_RS08295 | -
UDP-N-acetylmuramoyl-L-alanyl-D-glutamyl-meso-2,6-diaminoheptanedioate:D-alanyl-D-alanine ligase(ADP-forming) | ATP + Ala-Ala + UDP-N-acetylmuramoyl-L-alanyl-D-gamma-glutamyl-meso-2-6-diaminopimelate => ADP + Phosphate + H+ + UDP-N-acetylmuramoyl-L-alanyl-D-glutamyl-6-carboxy-L-lysyl-D-alanyl- D-alanine | cytosol | 6.3.2.10, 6.3.2.15 | - | -
meso-2,6-diaminoheptanedioate carboxy-lyase (L-lysine-forming) | H+ + meso-2,6-Diaminopimelate => CO2 + L-Lysine | cytosol | 4.1.1.20 | DND132_RS02415 | -
rxn03012 | L-2-Amino-6-oxopimelate => H2O + H+ + tetrahydrodipicolinate | cytosol | 3.5.99.- | - | -
acetyl-CoA:2-oxoglutarate C-acetyltransferase (thioester-hydrolysing, carboxymethyl forming) | H2O + Acetyl-CoA + 2-Oxoglutarate => CoA + H+ + Homocitrate | cytosol | 2.3.3.14, 4.1.3.21 | DND132_RS06605 | -
2,3,4,5-Tetrahydrodipicolinate:NADP+ oxidoreductase | NADPH + H+ + Dihydrodipicolinate => NADP + tetrahydrodipicolinate | cytosol | 1.3.1.26 | - | -

Subsystem: Lysine biosynthesis